EMBL GEMs Megamonas hypermegale DSM 1672: Vitamins and Cofactor Biosynthesis
Organism: Megamonas hypermegale DSM 1672
9 reactions and 6 genes.
The model file names no subsystems; reactions are grouped by the subsystem or pathway that their identifiers have in BiGG, VMH, KEGG or MetaCyc, so a group may be only a fragment of its pathway.

1. Futalosine synthase (FUTS)
   Chorismate + H+ + IMP + Phosphoenolpyruvate => CO2 + 2 Phosphate + Pyruvate + Futalosine  (cytosol)
   Genes: WP_027890215.1

2. Futalosine hydrolase (FUTH), EC 3.2.2.26
   H2O + Futalosine => Hypoxanthine + De-hypoxanthine futalosine  (cytosol)

3. Dehypoxanthinylfutalosine cyclase (DHXFUTC)
   2 S-Adenosyl-L-methionine + 2 Flavodoxin reduced + De-hypoxanthine futalosine => 2 5'-Deoxyadenosine + 2 Flavodoxin semi oxidized + 2 L-Methionine + Cyclic de-hypoxanthine futalosine  (cytosol)
   Genes: mqnC or mqnE

4. 1,4-dihydroxy-6-naphthoate synthase (DHNAS)
   Cyclic de-hypoxanthine futalosine => 1,4-Dihydroxy-2-naphthoate + D-Glyceraldehyde  (cytosol)

5. Hydroxymethylpyrimidine kinase (CTP) (HMPK2)
   4-Amino-5-hydroxymethyl-2-methylpyrimidine + CTP => 4-Amino-2-methyl-5-phosphomethylpyrimidine + CDP + H+  (cytosol)
   Genes: thiD

6. Hydroxymethylpyrimidine kinase (UTP) (HMPK3)
   4-Amino-5-hydroxymethyl-2-methylpyrimidine + UTP => 4-Amino-2-methyl-5-phosphomethylpyrimidine + H+ + UDP  (cytosol)
   Genes: thiD

7. Hydroxymethylpyrimidine kinase (GTP) (HMPK4)
   4-Amino-5-hydroxymethyl-2-methylpyrimidine + GTP => 4-Amino-2-methyl-5-phosphomethylpyrimidine + GDP + H+  (cytosol)
   Genes: thiD

8. 2C-methyl-D-erythritol 2,4 cyclodiphosphate dehydratase (MECDPDH4)
   2-C-methyl-D-erythritol 2,4-cyclodiphosphate + H+ + Ferredoxin (reduced form 4:2) => 1-hydroxy-2-methyl-2-(E)-butenyl 4-diphosphate + H2O + Ferredoxin (oxidized form 4:2)  (cytosol)
   Genes: ispG

9. Phosphopantothenate-cysteine ligase (PPNCL), EC 6.3.2.5
   D-4'-Phosphopantothenate + CTP + L-Cysteine => N-((R)-4-Phosphopantothenoyl)-L-cysteine + CDP + H+ + Phosphate  (cytosol)
   Genes: coaBC

Genes: mqnC, mqnE, WP_027890215.1, thiD, ispG, coaBC